A KEGG organism pathway
Organism: Staphylococcus aureus subsp. aureus 6850 (MSSA) (Prokaryotes > Bacteria > Bacilli > Staphylococcus)
Genes are placed on KEGG's reference pathway by orthology. The organism may not use every step.

## Reaction sequence 1
(1) Pyruvate => (S)-2-Acetolactate. (S)-2-Acetolactate + CO2 <=> 2 Pyruvate (R00226, EC 2.2.1.6). Catalysed by acetolactate synthase I/II/III large subunit: ilvB (RSAU_001887), budB (RSAU_002050); acetolactate synthase I/III small subunit: ilvH (RSAU_001888).
(2) (S)-2-Acetolactate <=> 3-Hydroxy-3-methyl-2-oxobutanoic acid (R05071, EC 1.1.1.86). Catalysed by ketol-acid reductoisomerase: ilvC (RSAU_001889).
(3) 3-Hydroxy-3-methyl-2-oxobutanoic acid <=> (R)-2,3-Dihydroxy-3-methylbutanoate. (R)-2,3-Dihydroxy-3-methylbutanoate + NADP+ <=> 3-Hydroxy-3-methyl-2-oxobutanoic acid + NADPH + H+ (R04440, EC 1.1.1.86). Catalysed by ketol-acid reductoisomerase: ilvC.
  Alternative to steps 2-3: (S)-2-Acetolactate => (R)-2,3-Dihydroxy-3-methylbutanoate. (R)-2,3-Dihydroxy-3-methylbutanoate + NADP+ <=> (S)-2-Acetolactate + NADPH + H+ (R04439, EC 1.1.1.86). Catalysed by ketol-acid reductoisomerase: ilvC.
(4) (R)-2,3-Dihydroxy-3-methylbutanoate => 3-Methyl-2-oxobutanoic acid. (R)-2,3-Dihydroxy-3-methylbutanoate <=> 3-Methyl-2-oxobutanoic acid + H2O (R04441, EC 4.2.1.9). Catalysed by dihydroxy-acid dehydratase: ilvD (RSAU_001886).
(5) 3-Methyl-2-oxobutanoic acid => L-Valine. L-Valine + 2-Oxoglutarate <=> 3-Methyl-2-oxobutanoic acid + L-Glutamate (R01214, EC 2.6.1.42). Catalysed by branched-chain amino acid aminotransferase: ilvE (RSAU_000506).
(6) New starting compound: 2-Oxobutanoate => (S)-2-Aceto-2-hydroxybutanoate. Pyruvate + 2-Oxobutanoate <=> (S)-2-Aceto-2-hydroxybutanoate + CO2 (R08648, EC 2.2.1.6). Catalysed by acetolactate synthase I/II/III large subunit: ilvB, budB; acetolactate synthase I/III small subunit: ilvH.
(7) (S)-2-Aceto-2-hydroxybutanoate <=> (R)-3-Hydroxy-3-methyl-2-oxopentanoate (R05069, EC 1.1.1.86). Catalysed by ketol-acid reductoisomerase: ilvC.
(8) (R)-3-Hydroxy-3-methyl-2-oxopentanoate <=> (R)-2,3-Dihydroxy-3-methylpentanoate. (R)-2,3-Dihydroxy-3-methylpentanoate + NADP+ <=> (R)-3-Hydroxy-3-methyl-2-oxopentanoate + NADPH + H+ (R05068, EC 1.1.1.86). Catalysed by ketol-acid reductoisomerase: ilvC.
(9) (R)-2,3-Dihydroxy-3-methylpentanoate => (S)-3-Methyl-2-oxopentanoic acid. (R)-2,3-Dihydroxy-3-methylpentanoate <=> (S)-3-Methyl-2-oxopentanoic acid + H2O (R05070, EC 4.2.1.9). Catalysed by dihydroxy-acid dehydratase: ilvD.
(10) (S)-3-Methyl-2-oxopentanoic acid => L-Isoleucine. L-Isoleucine + 2-Oxoglutarate <=> (S)-3-Methyl-2-oxopentanoic acid + L-Glutamate (R02199, EC 2.6.1.42). Catalysed by branched-chain amino acid aminotransferase: ilvE.

## Reaction sequence 2
(1) 3-Methyl-2-oxobutanoic acid + Acetyl-CoA => alpha-Isopropylmalate. alpha-Isopropylmalate + CoA <=> Acetyl-CoA + 3-Methyl-2-oxobutanoic acid + H2O (R01213, EC 2.3.3.13). Catalysed by 2-isopropylmalate synthase: RSAU_000853, leuA (RSAU_001890).
(2) alpha-Isopropylmalate <=> (2R,3S)-3-Isopropylmalate. alpha-Isopropylmalate <=> 2-Isopropylmaleate + H2O (R03968, EC 4.2.1.33). Catalysed by 3-isopropylmalate/(R)-2-methylmalate dehydratase large subunit: leuC (RSAU_001892); 3-isopropylmalate/(R)-2-methylmalate dehydratase small subunit: leuD (RSAU_001893). Then: (2R,3S)-3-Isopropylmalate <=> 2-Isopropylmaleate + H2O (R04001, EC 4.2.1.33). Catalysed by 3-isopropylmalate/(R)-2-methylmalate dehydratase large subunit: leuC; 3-isopropylmalate/(R)-2-methylmalate dehydratase small subunit: leuD.
(3) (2R,3S)-3-Isopropylmalate => 4-Methyl-2-oxopentanoate. (2R,3S)-3-Isopropylmalate + NAD+ <=> (2S)-2-Isopropyl-3-oxosuccinate + NADH + H+ (R04426, EC 1.1.1.85). Catalysed by 3-isopropylmalate dehydrogenase: leuB (RSAU_001891). Then: 4-Methyl-2-oxopentanoate + CO2 <=> (2S)-2-Isopropyl-3-oxosuccinate (R01652). Non-enzymatic.

## Reaction sequence 3 (genes listed for only part of it)
(1) Pyruvate => (R)-2-Methylmalate. Reaction R07399. No gene is listed for this step.
(2) (R)-2-Methylmalate => 2-Methylmaleate. (R)-2-Methylmalate <=> 2-Methylmaleate + H2O (R03896, EC 4.2.1.35). Catalysed by 3-isopropylmalate/(R)-2-methylmalate dehydratase large subunit: leuC; 3-isopropylmalate/(R)-2-methylmalate dehydratase small subunit: leuD.
(3) 2-Methylmaleate => D-erythro-3-Methylmalate. 2-Methylmaleate + H2O <=> D-erythro-3-Methylmalate (R03898, EC 4.2.1.35). Catalysed by 3-isopropylmalate/(R)-2-methylmalate dehydratase large subunit: leuC; 3-isopropylmalate/(R)-2-methylmalate dehydratase small subunit: leuD.
(4) D-erythro-3-Methylmalate => 2-Oxobutanoate. 2-Oxobutanoate + CO2 + NADH + H+ <=> D-erythro-3-Methylmalate + NAD+ (R00994, EC 1.1.1.85). Catalysed by 3-isopropylmalate dehydrogenase: leuB.

## Further reactions
  L-Threonine => 2-Oxobutanoate. L-Threonine <=> 2-Oxobutanoate + Ammonia (R00996, EC 4.3.1.19). Catalysed by threonine dehydratase: ilvA (RSAU_001894).
  L-Leucine <=> 4-Methyl-2-oxopentanoate. L-Leucine + 2-Oxoglutarate <=> 4-Methyl-2-oxopentanoate + L-Glutamate (R01090, EC 2.6.1.42). Catalysed by branched-chain amino acid aminotransferase: ilvE.

Name of this pathway: Valine, leucine and isoleucine biosynthesis - Staphylococcus aureus subsp. aureus 6850 (MSSA)
KEGG pathway saue00290
Class: Metabolism > Amino acid metabolism

## Modules complete in this genome
  Valine/isoleucine biosynthesis, pyruvate => valine / 2-oxobutanoate => isoleucine (M00019)
  Isoleucine biosynthesis, threonine => 2-oxobutanoate => isoleucine (M00570)
  Leucine biosynthesis, 2-oxoisovalerate => 2-oxoisocaproate (M00432)
